Murein Recycling in an organism or community that the file does not name
Subsystem of SRR9220777.asm1 (Gibbons-Lab/2021_microbiome_course_data), a genome-scale metabolic model of an organism or community that the file does not name. It holds 10 reactions and 9 genes.
The model file names no subsystems; reactions are grouped by the subsystem or pathway that their identifiers have in BiGG, VMH, KEGG or MetaCyc, so a group may be only a fragment of its pathway.

reaction | equation | compartment | EC | gene rule | PMID
4PEPTabcpp: Tetrapeptide (LalaDgluMdapDala) transport via ABC system (periplasm) | L-alanine-D-glutamate-meso-2,6-diaminoheptanedioate-D-alanine [periplasm] + ATP [cytosol] + H2O [cytosol] → L-alanine-D-glutamate-meso-2,6-diaminoheptanedioate-D-alanine [cytosol] + ADP [cytosol] + H+ [cytosol] + Phosphate [cytosol] | several | - | k141_14_68 or (k141_14_40 and k141_14_68 and k141_15_527) or (k141_14_68 and k141_14_70 and k141_15_527) or (k141_14_68 and k141_15_527 and k141_15_529) or (k141_14_70 and k141_15_526 and k141_15_527) or (k141_15_526 and k141_15_527 and k141_15_529) | -
UM4PL: UDP-N-acetylmuramate:L-alanyl-gamma-D-glutamyl-meso-diaminopimelate-D-alanine ligase | L-alanine-D-glutamate-meso-2,6-diaminoheptanedioate-D-alanine + ATP + UDP-N-acetylmuramate → ADP + H+ + Phosphate + UDP-N-acetylmuramoyl-L-alanyl-D-gamma-glutamyl-meso-2,6-diaminopimelate-D-alanine | cytosol | - | k141_14_78 | -
UM4PCP: UDP-N-acetylmuramoyl-L-alanyl-D-gamma-glutamyl-meso-2,6-diaminopimelate-D-alanine L,D-carboxypeptidase | H2O + UDP-N-acetylmuramoyl-L-alanyl-D-gamma-glutamyl-meso-2,6-diaminopimelate-D-alanine → D-Alanine + UDP-N-acetylmuramoyl-L-alanyl-D-gamma-glutamyl-meso-2,6-diaminopimelate | cytosol | - | - | -
ALAALAD: D-alanine-D-alanine dipeptidase | D-Alanyl-D-alanine + H2O → 2 D-Alanine | cytosol | 3.4.13.22 | k141_21_278 | -
MLDEP2pp: Murein L,D-endopeptidase (murein5px3p) (periplasm) | H2O + Two disacharide linked murein units, pentapeptide corsslinked tripeptide (A2pm->A2pm) (middle of chain) → Two linked disacharide pentapeptide and tripeptide murein units (uncrosslinked, middle of chain) | periplasm | - | - | -
MLTGY2pp: Murein lytic transglycosylase (murein4p3p) (periplasm) | Two linked disacharide tetrapeptide and tripeptide murein units (uncrosslinked, middle of chain) → N-Acetyl-D-glucosamine(anhydrous)N-Acetylmuramyl-tripeptide + N-Acetyl-D-glucosamine(anhydrous)N-Acetylmuramyl-tetrapeptide | periplasm | - | k141_11_32 | -
AGM3PApp: N-Acetyl-D-glucosamine(anhydrous)N-Acetylmuramyl-tripeptide amidase (periplasm) | N-Acetyl-D-glucosamine(anhydrous)N-Acetylmuramyl-tripeptide + H2O → L-alanine-D-glutamate-meso-2,6-diaminoheptanedioate + N-Acetyl-D-glucosamine(anhydrous)N-Acetylmuramic acid | periplasm | - | - | -
3PEPTabcpp: Tripeptide (LalaDgluMdap) transport via ABC system (periplasm) | L-alanine-D-glutamate-meso-2,6-diaminoheptanedioate [periplasm] + ATP [cytosol] + H2O [cytosol] → L-alanine-D-glutamate-meso-2,6-diaminoheptanedioate [cytosol] + ADP [cytosol] + H+ [cytosol] + Phosphate [cytosol] | several | - | k141_14_68 or (k141_14_40 and k141_14_68 and k141_15_527) or (k141_14_68 and k141_14_70 and k141_15_527) or (k141_14_68 and k141_15_527 and k141_15_529) or (k141_14_70 and k141_15_526 and k141_15_527) or (k141_15_526 and k141_15_527 and k141_15_529) | -
UM3PL: UDP-N-acetylmuramate:L-alanyl-gamma-D-glutamyl-meso-diaminopimelate ligase | L-alanine-D-glutamate-meso-2,6-diaminoheptanedioate + ATP + UDP-N-acetylmuramate → ADP + H+ + Phosphate + UDP-N-acetylmuramoyl-L-alanyl-D-gamma-glutamyl-meso-2,6-diaminopimelate | cytosol | - | k141_14_78 | -
AGM4PCPpp: N-Acetyl-D-glucosamine(anhydrous)N-Acetylmuramyl-tetrapeptide L,D-carboxypeptidase (periplasmic) | N-Acetyl-D-glucosamine(anhydrous)N-Acetylmuramyl-tetrapeptide + H2O → D-Alanine + N-Acetyl-D-glucosamine(anhydrous)N-Acetylmuramyl-tripeptide | periplasm | - | - | -

Genes: k141_14_68, k141_14_40, k141_15_527, k141_14_70, k141_15_529, k141_15_526, k141_21_278, k141_11_32, k141_14_78